seleno-amino acid detoxification and volatilization I in an organism or community that the file does not name
Subsystem of filtered-Reactions.tbl (DriesClose/Validation-PaRMMoSaHN), a genome-scale metabolic model of an organism or community that the file does not name. It holds 4 reactions and 2 genes.

1. L-methionine methanethiol-lyase (deaminating;2-oxobutanoate-forming), EC 4.4.1.11
   H2O + L-Methionine → NH3 + MTTL + 2-Oxobutyrate  (cytosol)
   Genes: OCPOBL_12685 or OCPOBL_19715

2. Selenomethionine methanethiol-lyase (deaminating), EC 4.4.1.11
   H2O + Selenomethionine ⇌ NH3 + 2-Oxobutyrate + Methaneselenol  (cytosol)
   Genes: OCPOBL_12685 or OCPOBL_19715

3. L-methionine methanethiol-lyase, EC 4.4.1.11
   L-Methionine ⇌ MTTL + 2-Aminobut-2-enoate  (cytosol)
   Genes: OCPOBL_12685 or OCPOBL_19715

4. 2-Aminobut-2-enoate aminohydrolase (spontaneous), EC 4.4.1.2
   H2O + 2-Aminobut-2-enoate → NH3 + 2-Oxobutyrate  (cytosol)
   Genes: OCPOBL_12685 or OCPOBL_19715

Genes: OCPOBL_12685, OCPOBL_19715